Pathway: Sulfur cycle - Novosphingobium sp. BL-52-GroH
KEGG pathway novb01320
Organism: Novosphingobium sp. BL-52-GroH (Prokaryotes > Bacteria > Alphaproteobacteria > Novosphingobium)
Genes are placed on KEGG's reference pathway by orthology. The organism may not use every step.
Only part of this genome's gene assignments is listed here.
Class: Pathway map

Sulfur is one of the six most common chemical elements CHNOPS that constitute living organisms. This map shows a biogeochemical cycle of sulfur compounds and how different microorganisms are responsible for chemical transformations under different environments including atmospheric, hydrospheric and lithospheric environments. Details of chemical reactions and responsible enzymes are shown in map00920 for Sulfur metabolism. Here chemical transformations are represented by KEGG modules, including sulfur reduction from elemental sulfur to hydrogen sulfide by sulfur-reducing bacteria and archaea, sulfide oxidation from hydrogen sulfide to elemental sulfur by sulfur-oxidizing phototrophs, sulfur oxidataion from thiosulfate to sulfate by sulfur-oxidizing chemotrophs, dissimilatory sulfate reduction by sulfate-reducing bacteria and archaea, and assimilatory sulfate reduction by both prokaryotes and eukaryotes excluding animals.

Assimilatory sulfate reduction, sulfate => H2S (module M00176, complete in this genome):
1) Sulfate => Adenylyl sulfate. ATP + Sulfate <=> Diphosphate + Adenylyl sulfate (R00529, EC 2.7.7.4). Catalysed by bifunctional enzyme CysN/CysC: cysN (ACFFDA_13105); sulfate adenylyltransferase subunit 2: cysD (ACFFDA_13100).
2) Adenylyl sulfate => 3'-Phosphoadenylyl sulfate. ATP + Adenylyl sulfate <=> ADP + 3'-Phosphoadenylyl sulfate (R00509, EC 2.7.1.25). Catalysed by bifunctional enzyme CysN/CysC: cysN.
3) 3'-Phosphoadenylyl sulfate => Sulfite. Reaction R02021.
4) Sulfite => Hydrogen sulfide. Reaction R00858 or R00859.

Modules complete in this genome:
Cysteine biosynthesis, serine => cysteine (M00021)
Assimilatory sulfate reduction, sulfate => H2S (M00176)
